Pathway: Biosynthesis of nucleotide sugars - Sphaerochaeta pleomorpha
KEGG pathway sgp01250
Organism: Sphaerochaeta pleomorpha (Prokaryotes > Bacteria > Spirochaetota > Sphaerochaeta)
Genes are placed on KEGG's reference pathway by orthology. The organism may not use every step.
Class: Pathway map

## GDP-Man biosynthesis, Man => GDP-Man (module M01015, complete in this genome)
(1) D-Mannose => D-Mannose 6-phosphate. ATP + D-Mannose <=> ADP + D-Mannose 6-phosphate (R01326, EC 2.7.1.1). Catalysed by hexokinase: SpiGrapes_2750.
(2) D-Mannose 6-phosphate <=> D-Mannose 1-phosphate (R01818, EC 5.4.2.8). Catalysed by phosphomannomutase: SpiGrapes_0481, SpiGrapes_3037.
(3) D-Mannose 1-phosphate => GDP-mannose. GTP + D-Mannose 1-phosphate <=> Diphosphate + GDP-mannose (R00885, EC 2.7.7.13). Catalysed by mannose-1-phosphate guanylyltransferase: SpiGrapes_2244.

## UDP-Gal biosynthesis, Gal => UDP-Gal (module M00554, complete in this genome)
(1) alpha-D-Galactose => alpha-D-Galactose 1-phosphate. ATP + alpha-D-Galactose <=> ADP + alpha-D-Galactose 1-phosphate (R01092, EC 2.7.1.6). Catalysed by galactokinase: SpiGrapes_0040, SpiGrapes_2192.
(2) alpha-D-Galactose 1-phosphate => UDP-alpha-D-galactose. UDP-glucose + alpha-D-Galactose 1-phosphate <=> D-Glucose 1-phosphate + UDP-alpha-D-galactose (R00955, EC 2.7.7.12). Catalysed by UDPglucose--hexose-1-phosphate uridylyltransferase: SpiGrapes_0041.

## GDP-L-Fuc biosynthesis, GDP-Man => GDP-L-Fuc (module M01016, complete in this genome)
(1) GDP-mannose => GDP-4-dehydro-6-deoxy-D-mannose. GDP-mannose <=> GDP-4-dehydro-6-deoxy-D-mannose + H2O (R00888, EC 4.2.1.47). Catalysed by GDPmannose 4,6-dehydratase: SpiGrapes_1659.
(2) GDP-4-dehydro-6-deoxy-D-mannose => GDP-L-fucose. GDP-L-fucose + NADP+ <=> GDP-4-dehydro-6-deoxy-D-mannose + NADPH + H+ (R05692, EC 1.1.1.271). Catalysed by GDP-L-fucose synthase: SpiGrapes_1658.

## UDP-GlcA/GalA biosynthesis, UDP-Glc => UDP-GlcA => UDP-GalA (module M00999, complete in this genome)
(1) UDP-glucose => UDP-glucuronate. UDP-glucose + H2O + 2 NAD+ <=> UDP-glucuronate + 2 NADH + 2 H+ (R00286, EC 1.1.1.22). Catalysed by UDPglucose 6-dehydrogenase: SpiGrapes_1572.
(2) UDP-glucuronate <=> UDP-D-galacturonate (R01385, EC 5.1.3.6). Catalysed by UDP-glucuronate 4-epimerase: SpiGrapes_1571.

## UDP-ManNAcA biosynthesis, UDP-GlcNAc => UDP-ManNAcA (module M01014, complete in this genome)
(1) UDP-N-acetyl-alpha-D-glucosamine <=> UDP-N-acetyl-D-mannosamine (R00420, EC 5.1.3.14). Catalysed by UDP-N-acetylglucosamine 2-epimerase (non-hydrolysing): SpiGrapes_1644.
(2) UDP-N-acetyl-D-mannosamine => UDP-N-acetyl-D-mannosaminouronate. UDP-N-acetyl-D-mannosamine + 2 NAD+ + H2O <=> UDP-N-acetyl-D-mannosaminouronate + 2 NADH + 2 H+ (R03317, EC 1.1.1.336). Catalysed by UDP-N-acetyl-D-mannosaminuronic acid dehydrogenase: SpiGrapes_1645.

## UDP-MurNAc biosynthesis, Fru-6P => UDP-MurNAc (module M00995, partly present)
(1) D-Fructose 6-phosphate => D-Glucosamine 6-phosphate. L-Glutamine + D-Fructose 6-phosphate <=> L-Glutamate + D-Glucosamine 6-phosphate (R00768, EC 2.6.1.16). Catalysed by glutamine---fructose-6-phosphate transaminase (isomerizing): SpiGrapes_0431.
(2) D-Glucosamine 6-phosphate => alpha-D-Glucosamine 1-phosphate. Reaction R02060. No gene is listed for this step.
(3) alpha-D-Glucosamine 1-phosphate => N-Acetyl-alpha-D-glucosamine 1-phosphate. Reaction R05332. No gene is listed for this step.
(4) N-Acetyl-alpha-D-glucosamine 1-phosphate => UDP-N-acetyl-alpha-D-glucosamine. Reaction R00416. No gene is listed for this step.
(5) UDP-N-acetyl-alpha-D-glucosamine => UDP-N-acetyl-3-(1-carboxyvinyl)-D-glucosamine. Phosphoenolpyruvate + UDP-N-acetyl-alpha-D-glucosamine <=> UDP-N-acetyl-3-(1-carboxyvinyl)-D-glucosamine + Orthophosphate (R00660, EC 2.5.1.7). Catalysed by UDP-N-acetylglucosamine 1-carboxyvinyltransferase: SpiGrapes_1907.
(6) UDP-N-acetyl-3-(1-carboxyvinyl)-D-glucosamine => UDP-N-acetylmuramate. UDP-N-acetylmuramate + NAD+ <=> UDP-N-acetyl-3-(1-carboxyvinyl)-D-glucosamine + NADH + H+ (R03191, EC 1.3.1.98). Catalysed by UDP-N-acetylmuramate dehydrogenase: SpiGrapes_0109. Alternatively: UDP-N-acetylmuramate + NADP+ <=> UDP-N-acetyl-3-(1-carboxyvinyl)-D-glucosamine + NADPH + H+ (R03192, EC 1.3.1.98). Catalysed by UDP-N-acetylmuramate dehydrogenase: SpiGrapes_0109.

## UDP-Glc biosynthesis, Glc => UDP-Glc (module M00549, partly present)
(1) alpha-D-Glucose => alpha-D-Glucose 6-phosphate. ATP + alpha-D-Glucose <=> ADP + alpha-D-Glucose 6-phosphate (R01786, EC 2.7.1.1, 2.7.1.2). Catalysed by hexokinase: SpiGrapes_2750; glucokinase: SpiGrapes_1280.
(2) alpha-D-Glucose 6-phosphate => D-Glucose 1-phosphate. D-Glucose 1-phosphate <=> alpha-D-Glucose 6-phosphate (R00959, EC 5.4.2.2). Catalysed by phosphoglucomutase: SpiGrapes_2961.
(3) D-Glucose 1-phosphate => UDP-glucose. Reaction R00289. No gene is listed for this step.

## Further reactions
Sedoheptulose 7-phosphate <=> D-glycero-beta-D-manno-Heptose 7-phosphate (R05645, EC 5.3.1.28). Catalysed by D-sedoheptulose 7-phosphate isomerase: SpiGrapes_1281, SpiGrapes_1747.
UDP-N-acetyl-2-amino-2-deoxy-D-glucuronate => UDP-2-acetamido-2-deoxy-alpha-D-ribo-hex-3-uluronate. UDP-N-acetyl-2-amino-2-deoxy-D-glucuronate + NAD+ <=> UDP-2-acetamido-2-deoxy-alpha-D-ribo-hex-3-uluronate + NADH + H+ (R10140, EC 1.1.1.335). Catalysed by UDP-N-acetyl-2-amino-2-deoxyglucuronate dehydrogenase: SpiGrapes_1443, SpiGrapes_1792, SpiGrapes_2991.
D-Fructose 6-phosphate <=> D-Mannose 6-phosphate. D-Mannose 6-phosphate <=> D-Fructose 6-phosphate (R00772, EC 5.3.1.8). Catalysed by mannose-6-phosphate isomerase: SpiGrapes_1157, SpiGrapes_1595, SpiGrapes_2414.
Sedoheptulose 7-phosphate <=> D-glycero-alpha-D-manno-Heptose 7-phosphate (R09769, EC 5.3.1.28). Catalysed by D-sedoheptulose 7-phosphate isomerase: SpiGrapes_1281, SpiGrapes_1747.
1,6-Anhydro-N-acetyl-beta-muramate => N-Acetylmuramic acid 6-phosphate. ATP + 1,6-Anhydro-N-acetyl-beta-muramate + H2O <=> ADP + N-Acetylmuramic acid 6-phosphate (R12755, EC 2.7.1.170). Catalysed by anhydro-N-acetylmuramic acid kinase: SpiGrapes_0949.
UDP-2-acetamido-4-dehydro-2,6-dideoxyglucose => UDP-2-acetamido-4-amino-2,4,6-trideoxy-D-galactose. UDP-2-acetamido-4-dehydro-2,6-dideoxyglucose + L-Glutamate <=> UDP-2-acetamido-4-amino-2,4,6-trideoxy-D-galactose + 2-Oxoglutarate (R13442, EC 2.6.1.-). Catalysed by UDP-4-amino-4,6-dideoxy-N-acetyl-beta-L-altrosamine / UDP-2-acetamido-4-dehydro-2,6-dideoxyglucose transaminase: SpiGrapes_1665.
UDP-glucuronate => UDP-D-xylose. UDP-glucuronate <=> UDP-D-xylose + CO2 (R01384, EC 4.1.1.35). Catalysed by UDP-glucuronate decarboxylase: SpiGrapes_1568.
UDP-glucose <=> UDP-alpha-D-galactose (R00291, EC 5.1.3.2). Catalysed by UDP-glucose 4-epimerase: SpiGrapes_3036.
D-Glucose 1-phosphate => ADP-glucose. ATP + D-Glucose 1-phosphate <=> Diphosphate + ADP-glucose (R00948, EC 2.7.7.27). Catalysed by glucose-1-phosphate adenylyltransferase: SpiGrapes_3068.
alpha-D-Glucose 6-phosphate <=> D-Fructose 6-phosphate (R13199, EC 5.3.1.9). Catalysed by glucose-6-phosphate isomerase: SpiGrapes_2074.
D-Fructose => D-Fructose 6-phosphate. ATP + D-Fructose <=> ADP + D-Fructose 6-phosphate (R00760, EC 2.7.1.1, 2.7.1.4). Catalysed by hexokinase: SpiGrapes_2750; fructokinase: SpiGrapes_3046.
D-Glucosamine => D-Glucosamine 6-phosphate. ATP + D-Glucosamine <=> ADP + D-Glucosamine 6-phosphate (R01961, EC 2.7.1.1). Catalysed by hexokinase: SpiGrapes_2750.

## Modules complete in this genome
UDP-Gal biosynthesis, Gal => UDP-Gal (M00554)
GDP-L-Fuc biosynthesis, GDP-Man => GDP-L-Fuc (M01016)
UDP-GlcA/GalA biosynthesis, UDP-Glc => UDP-GlcA => UDP-GalA (M00999)
UDP-ManNAcA biosynthesis, UDP-GlcNAc => UDP-ManNAcA (M01014)
GDP-Man biosynthesis, Man => GDP-Man (M01015)
GDP-Man biosynthesis, Fru-6P => GDP-Man (M01000)
